Model Exported from COBRA Toolbox (emilpaulitz/PCM): MetaCyc:5-deoxystrigol biosynthesis
Organism: an organism or community that the file does not name
3 reactions and 3 genes.

reaction | equation | compartment | EC | gene rule | PMID
beta-carotene 9-cis-all-trans isomerase | beta-Carotene ⇌ 9-cis-beta-Carotene | chloroplast | 5.2.1.14 | AT1G03055 | -
9-cis-beta-carotene:O2 oxidoreductase (9',10'-cleaving) | O2, oxygen + 9-cis-beta-Carotene ⇌ 9-cis-10'-Apo-beta-carotenal + beta-Ionone | chloroplast | 1.13.11.68 | AT2G44990 | -
9-cis-10'-apo-beta-carotenal:O2 oxidoreductase (14,15-cleaving, carlactone-forming) | 2 O2, oxygen + 9-cis-10'-Apo-beta-carotenal ⇌ Carlactone + (2E,4E,6E)-7-Hydroxy-4-methylhepta-2,4,6-trienal | chloroplast | 1.13.11.69 | AT4G32810 | -